Biosynthesis of various siderophores - Arthrobacter sp. ATCC 21022
KEGG pathway arz00975
Organism: Arthrobacter sp. ATCC 21022 (Prokaryotes > Bacteria > Actinomycetota > Paenarthrobacter)
Genes are placed on KEGG's reference pathway by orthology. The organism may not use every step.
Only part of this genome's gene assignments is listed here.
Class: Metabolism > Biosynthesis of other secondary metabolites

Reactions
Cadaverine + FADH2 + Oxygen <=> N-Hydroxycadaverine + FAD + H2O (R13598, EC 1.14.13.-). Catalysed by putrescine/cadaverine/1,3-diaminopropane N-hydroxylase: AUT26_01115.
N-Hydroxycadaverine + Succinyl-CoA <=> N1-Hydroxy-N1-succinylcadaverine + CoA (R13599, EC 2.3.1.-). Catalysed by hydroxycadaverine acyltransferase: AUT26_01120.
